Generated by homology with MetaCyc database (JunGeng/Microbiota-D3): 1,3-propanediol biosynthesis (engineered)
Organism: Phocaeicola plebeius DSM 17135
3 reactions and 4 genes.

1. phosphohexose isomerase;phosphoglucose isomerase;glucose-6-phosphate isomerase;Glucose-6-phosphate isomerase;glucose 6-phosphate isomerase (PGLUCISOM-RXN), EC 5.3.1.9
   D-glucose-6-phosphate ⇌ beta-D-fructofuranose 6-phosphate  (system)
   Genes: BACPLE_RS09330

2. 6-phosphofructokinase;6-phosphofructose kinase (6PFRUCTPHOS-RXN), EC 2.7.1.11
   ATP + beta-D-fructofuranose 6-phosphate → ADP + beta-D-fructose 1,6-bisphosphate + H+  (system)
   Genes: pfkA or BACPLE_RS08150 or pfkA

3. fructose-bisphosphate aldolase;fructose-1,6-bisphosphate aldolase;D-fructose-1,6-bisphosphate D-glyceraldehyde-3-phosphate-lyase (glycerone-phosphate-forming);fructose bisphosphate aldolase;D-fructose 1,6-bisphosphate aldolase (F16ALDOLASE-RXN), EC 4.1.2.13
   beta-D-fructose 1,6-bisphosphate ⇌ glycerone phosphate + D-glyceraldehyde 3-phosphate  (system)
   Genes: BACPLE_RS14935

Genes: BACPLE_RS14935, pfkA, BACPLE_RS08150, BACPLE_RS09330